Arginine and proline metabolism - Sinorhizobium meliloti Rm41
KEGG pathway smi00330
Organism: Sinorhizobium meliloti Rm41 (Prokaryotes > Bacteria > Alphaproteobacteria > Sinorhizobium)
Projected from a reference pathway through KEGG orthologs, so not all of it need apply to this organism.
Class: Metabolism > Amino acid metabolism

Proline biosynthesis, glutamate => proline (module M00015, complete in this genome):
Step 1: L-Glutamate => L-Glutamyl 5-phosphate. ATP + L-Glutamate <=> ADP + L-Glutamyl 5-phosphate (R00239, EC 2.7.2.11). Catalysed by glutamate 5-kinase: proB1 (BN406_02958).
Step 2: L-Glutamyl 5-phosphate => L-Glutamate 5-semialdehyde. L-Glutamate 5-semialdehyde + Orthophosphate + NADP+ <=> L-Glutamyl 5-phosphate + NADPH + H+ (R03313, EC 1.2.1.41). Catalysed by glutamate-5-semialdehyde dehydrogenase: proA (BN406_02959).
Step 3: L-Glutamate 5-semialdehyde <=> (S)-1-Pyrroline-5-carboxylate. L-Glutamate 5-semialdehyde <=> (S)-1-Pyrroline-5-carboxylate + H2O (R03314). Non-enzymatic.
Step 4: (S)-1-Pyrroline-5-carboxylate <=> L-Proline. L-Proline + NADP+ <=> (S)-1-Pyrroline-5-carboxylate + NADPH + H+ (R01251, EC 1.5.1.2). Catalysed by pyrroline-5-carboxylate reductase: proC (BN406_02190), proC (BN406_05130).

Polyamine biosynthesis, arginine => ornithine => putrescine (module M00134, complete in this genome):
Step 1: L-Arginine => L-Ornithine. L-Arginine + H2O <=> L-Ornithine + Urea (R00551, EC 3.5.3.1). Catalysed by arginase: arcB (BN406_02859), BN406_04674.
Step 2: L-Ornithine => Putrescine. L-Ornithine <=> Putrescine + CO2 (R00670, EC 4.1.1.17). Catalysed by ornithine decarboxylase: BN406_02731, speF (BN406_04153).

Proline degradation, proline => glutamate (module M00970, complete in this genome):
Step 1: L-Proline => (S)-1-Pyrroline-5-carboxylate. L-Proline + Quinone <=> (S)-1-Pyrroline-5-carboxylate + Hydroquinone (R01253, EC 1.5.5.2). Catalysed by RHH-type transcriptional regulator, proline utilization regulon repressor / proline dehydrogenase / delta 1-pyrroline-5-carboxylate dehydrogenase: putA (BN406_00114).
Step 2: (S)-1-Pyrroline-5-carboxylate <=> L-Glutamate 5-semialdehyde. L-Glutamate 5-semialdehyde <=> (S)-1-Pyrroline-5-carboxylate + H2O (R03314). Non-enzymatic.
Step 3: L-Glutamate 5-semialdehyde => L-Glutamate. L-Glutamate 5-semialdehyde + NADP+ + H2O <=> L-Glutamate + NADPH + H+ (R13148, EC 1.2.1.88). Catalysed by RHH-type transcriptional regulator, proline utilization regulon repressor / proline dehydrogenase / delta 1-pyrroline-5-carboxylate dehydrogenase: putA.

Polyamine biosynthesis, arginine => agmatine => putrescine => spermidine (module M00133, partly present):
Step 1: L-Arginine => Agmatine. L-Arginine <=> Agmatine + CO2 (R00566, EC 4.1.1.19). Catalysed by arginine decarboxylase: BN406_04154.
Step 2: Agmatine => Putrescine. Agmatine + H2O <=> Putrescine + Urea (R01157, EC 3.5.3.11). Catalysed by agmatinase: speB (BN406_00977).
Step 3: New starting compound: S-Adenosyl-L-methionine => S-Adenosylmethioninamine. Reaction R00178. No gene is listed for this step.
Step 4: S-Adenosylmethioninamine + Putrescine => Spermidine. Reaction R01920. No gene is listed for this step.

Further reactions:
* N4-Acetylaminobutanal => 4-Acetamidobutanoate. N4-Acetylaminobutanal + NAD+ + H2O <=> 4-Acetamidobutanoate + NADH + H+ (R05050, EC 1.2.1.3). Catalysed by aldehyde dehydrogenase (NAD+): BN406_02352, BN406_03510, BN406_03712, aldA (BN406_04757), BN406_05853.
* gamma-L-Glutamylputrescine => gamma-Glutamyl-gamma-aminobutyraldehyde. gamma-L-Glutamylputrescine + H2O + Oxygen <=> gamma-Glutamyl-gamma-aminobutyraldehyde + Ammonia + Hydrogen peroxide (R07415, EC 1.4.3.-). Catalysed by gamma-glutamylputrescine oxidase: ordL (BN406_00320), puuB (BN406_02354), ordL3 (BN406_02817).
* (S)-1-Pyrroline-5-carboxylate <=> L-Proline. L-Proline + NAD+ <=> (S)-1-Pyrroline-5-carboxylate + NADH + H+ (R01248, EC 1.5.1.2). Catalysed by pyrroline-5-carboxylate reductase: proC.
* 4-Guanidinobutanamide => 4-Guanidinobutanoate. 4-Guanidinobutanamide + H2O <=> 4-Guanidinobutanoate + Ammonia (R03180, EC 3.5.1.4). Catalysed by amidase: BN406_03520, BN406_04031, BN406_04489, BN406_06699, BN406_06704.
* Octopine => L-Arginine. Octopine + H2O + Acceptor <=> L-Arginine + Pyruvate + Reduced acceptor (R12707). Catalysed by octopine oxidase subunit A: ooxA1 (BN406_03690), ooxA3 (BN406_03993); octopine oxidase subunit B: ooxB1 (BN406_03688), ooxB3 (BN406_03995).
* L-Arginine => 5-Guanidino-2-oxopentanoate. L-Arginine + Pyruvate <=> 5-Guanidino-2-oxopentanoate + L-Alanine (R08197, EC 2.6.1.84). Catalysed by arginine:pyruvate transaminase: BN406_00201.
* 4-Aminobutyraldehyde => 4-Aminobutanoate. 4-Aminobutyraldehyde + NADP+ + H2O <=> 4-Aminobutanoate + NADPH + H+ (R01986, EC 1.2.1.3). Catalysed by aldehyde dehydrogenase (NAD+): BN406_02352, BN406_03510, BN406_03712, aldA, BN406_05853.
* 4-Aminobutyraldehyde => 4-Aminobutanoate. 4-Aminobutyraldehyde + NAD+ + H2O <=> 4-Aminobutanoate + NADH + H+ (R02549, EC 1.2.1.19, 1.2.1.3). Catalysed by aldehyde dehydrogenase (NAD+): BN406_02352, BN406_03510, BN406_03712, aldA, BN406_05853; aminobutyraldehyde dehydrogenase: prr (BN406_02092).
* Putrescine => 4-Aminobutyraldehyde. Putrescine + Pyruvate <=> 4-Aminobutyraldehyde + L-Alanine (R08714, EC 2.6.1.113). Catalysed by putrescine---pyruvate transaminase: BN406_04763.
* Carboxyspermidine => Spermidine. Carboxyspermidine <=> Spermidine + CO2 (R09081, EC 4.1.1.96). Catalysed by carboxynorspermidine decarboxylase: nspC (BN406_05157).
* Creatinine <=> Creatine. Creatinine + H2O <=> Creatine (R01884, EC 3.5.2.10). Catalysed by creatinine amidohydrolase: BN406_02725.
* Creatinine => N-Methylhydantoin. Creatinine + H2O <=> N-Methylhydantoin + Ammonia (R02922, EC 3.5.4.21). Catalysed by cytosine/creatinine deaminase: codA (BN406_03516), BN406_06530.
* N-Methylhydantoin <=> N-Carbamoylsarcosine. ATP + N-Methylhydantoin + 2 H2O <=> ADP + Orthophosphate + N-Carbamoylsarcosine (R03187, EC 3.5.2.14). Catalysed by N-methylhydantoinase A: BN406_03962, BN406_04040, BN406_06746; N-methylhydantoinase B: BN406_03963, BN406_06747.
* L-Glutamate 5-semialdehyde => L-Glutamate. L-Glutamate 5-semialdehyde + NAD+ + H2O <=> L-Glutamate + NADH + H+ (R00245, EC 1.2.1.88). Catalysed by RHH-type transcriptional regulator, proline utilization regulon repressor / proline dehydrogenase / delta 1-pyrroline-5-carboxylate dehydrogenase: putA.
* (S)-1-Pyrroline-5-carboxylate => L-Glutamate. (S)-1-Pyrroline-5-carboxylate + NAD+ + 2 H2O <=> L-Glutamate + NADH + H+ (R00707, EC 1.2.1.88). Catalysed by RHH-type transcriptional regulator, proline utilization regulon repressor / proline dehydrogenase / delta 1-pyrroline-5-carboxylate dehydrogenase: putA.
* L-1-Pyrroline-3-hydroxy-5-carboxylate => Hydroxyproline. Hydroxyproline + NAD+ <=> L-1-Pyrroline-3-hydroxy-5-carboxylate + NADH + H+ (R03291, EC 1.5.1.2). Catalysed by pyrroline-5-carboxylate reductase: proC.
* L-1-Pyrroline-3-hydroxy-5-carboxylate => Hydroxyproline. Hydroxyproline + NADP+ <=> L-1-Pyrroline-3-hydroxy-5-carboxylate + NADPH + H+ (R03293, EC 1.5.1.2). Catalysed by pyrroline-5-carboxylate reductase: proC.
* L-4-Hydroxyglutamate semialdehyde => L-erythro-4-Hydroxyglutamate. L-erythro-4-Hydroxyglutamate + NADH + H+ <=> L-4-Hydroxyglutamate semialdehyde + NAD+ + H2O (R05051, EC 1.2.1.88). Catalysed by RHH-type transcriptional regulator, proline utilization regulon repressor / proline dehydrogenase / delta 1-pyrroline-5-carboxylate dehydrogenase: putA.
* L-erythro-4-Hydroxyglutamate => (4R)-4-Hydroxy-2-oxoglutarate. L-erythro-4-Hydroxyglutamate + 2-Oxoglutarate <=> (4R)-4-Hydroxy-2-oxoglutarate + L-Glutamate (R05052, EC 2.6.1.1). Catalysed by aspartate aminotransferase: aatA (BN406_02175), aatB (BN406_03087), aatB (BN406_03964).
* L-erythro-4-Hydroxyglutamate => (4R)-4-Hydroxy-2-oxoglutarate. D-Aspartate + (4R)-4-Hydroxy-2-oxoglutarate <=> Oxaloacetate + L-erythro-4-Hydroxyglutamate (R05053, EC 2.6.1.21). Catalysed by D-alanine transaminase: BN406_01195, BN406_05037.
* L-1-Pyrroline-3-hydroxy-5-carboxylate => L-erythro-4-Hydroxyglutamate. L-1-Pyrroline-3-hydroxy-5-carboxylate + NAD+ + 2 H2O <=> L-erythro-4-Hydroxyglutamate + NADH + H+ (R04444, EC 1.2.1.88). Catalysed by RHH-type transcriptional regulator, proline utilization regulon repressor / proline dehydrogenase / delta 1-pyrroline-5-carboxylate dehydrogenase: putA.
* L-1-Pyrroline-3-hydroxy-5-carboxylate => L-erythro-4-Hydroxyglutamate. L-1-Pyrroline-3-hydroxy-5-carboxylate + NADP+ + 2 H2O <=> L-erythro-4-Hydroxyglutamate + NADPH + H+ (R04445, EC 1.2.1.88). Catalysed by RHH-type transcriptional regulator, proline utilization regulon repressor / proline dehydrogenase / delta 1-pyrroline-5-carboxylate dehydrogenase: putA.
* L-Ornithine <=> L-Proline. L-Ornithine <=> L-Proline + Ammonia (R00671, EC 4.3.1.12). Catalysed by ornithine cyclodeaminase: arcB (BN406_05372).
* Peptide => L-Proline. Peptide + H2O <=> L-Proline + Peptide (R00135, EC 3.4.11.5). Catalysed by proline iminopeptidase: pip (BN406_00851), pip3 (BN406_02674).
* trans-3-Hydroxy-L-proline => 1-Pyrroline-2-carboxylate. trans-3-Hydroxy-L-proline <=> 1-Pyrroline-2-carboxylate + H2O (R04374, EC 4.2.1.77). Catalysed by trans-L-3-hydroxyproline dehydratase: BN406_06396.
* Carboxynorspermidine => Norspermidine. Carboxynorspermidine <=> Norspermidine + CO2 (R09082, EC 4.1.1.96). Catalysed by carboxynorspermidine decarboxylase: nspC.
* cis-3-Hydroxy-L-proline => 1-Pyrroline-2-carboxylate. cis-3-Hydroxy-L-proline <=> 1-Pyrroline-2-carboxylate + H2O (R11625, EC 4.2.1.171). Catalysed by cis-L-3-hydroxyproline dehydratase: BN406_06397.

Modules complete in this genome:
* Polyamine biosynthesis, arginine => ornithine => putrescine (M00134)
* Proline biosynthesis, glutamate => proline (M00015)
* Proline degradation, proline => glutamate (M00970)
